One subsystem of SRR9222483.asm1 (Gibbons-Lab/2021_microbiome_course_data), a genome-scale metabolic model of an organism or community that the file does not name: 5 reactions and 5 genes.
The model file names no subsystems; reactions are grouped by the subsystem or pathway that their identifiers have in BiGG, VMH, KEGG or MetaCyc, so a group may be only a fragment of its pathway.

reaction | equation | compartment | EC | gene rule | PMID
Malic enzyme (NAD) | L-Malate + NAD+ => CO2 + NADH + Pyruvate | cytosol | 1.1.1.38, 1.1.1.39 | k141_200_44 | -
Malic enzyme (NADP) | L-Malate + NADP+ => CO2 + NADPH + Pyruvate | cytosol | 1.1.1.40 | k141_200_44 | -
Inorganic diphosphatase | H2O + Diphosphate => H+ + 2 Phosphate | cytosol | 3.6.1.1 | k141_164_4 or k141_180_23 or k141_46_48 | -
Inorganic triphosphatase | H2O + Inorganic triphosphate => H+ + Phosphate + Diphosphate | cytosol | 3.6.1.25 | k141_46_48 | -
Phosphoenolpyruvate carboxykinase | ATP + Oxaloacetate => ADP + CO2 + Phosphoenolpyruvate | cytosol | 4.1.1.49 | k141_52_19 | -

Genes: k141_200_44, k141_164_4, k141_180_23, k141_46_48, k141_52_19

Subsystem: Anaplerotic Reactions